EMBL GEMs Prevotella bergensis DSM 17361: Exchange and demand reactions
Organism: Prevotella bergensis DSM 17361
158 reactions.

Boundary reactions, extracellular space, both ways: (S)-Propane-1,2-diol; D-Glucose; H2O; 1,4-alpha-D-glucan; 2',3'-Cyclic AMP; 2',3'-Cyclic CMP; 2',3'-Cyclic GMP; 2',3'-Cyclic UMP; Meso-2,6-Diaminoheptanedioate; H+; L-Leucine; 3'-AMP; 3'-cmp; 3'-GMP; 3-Methylbutanoic acid; L-alanine-D-glutamate-meso-2,6-diaminoheptanedioate; 3'-UMP; Chloride; L-Arabinose; Acetaldehyde; N-Acetyl-D-glucosamine; Acetate; Choline; Phosphate; Adenosine; Inosine; Ammonium; Adenine; D-Alanyl-D-alanine; L-Asparagine; L-Glutamine; Allantoin; Cys-Gly; Maltose; Maltotriose; Starch n=1200 repeat units (300 repeat units amylose, 900 repeat units amylopectin, corresponds to potatoe starch); Amylose (n=300 repeat units, alpha-1,4-glc); N-Acetyl-D-glucosamine(anhydrous)N-Acetylmuramic acid; D Arabinose; Fe3+; Arsenite; Arsenate; Potassium; Methanol; Butyrate (n-C4:0); Calcium; Cellulose (n=6 repeating units); Choline sulfate; Citrate; Magnesium; Mn2+; Co2+; Zinc; Succinate; Formate; CO2; Core oligosaccharide lipid A; Cu2+; O2; Cytidine; Deoxyadenosine; Deoxyinosine; Decanoate (n-C10:0); Deoxycytidine; Deoxyguanosine; D-Lactate; Deoxyribose; D-Serine; Deoxyuridine; Phosphoethanolamine KDO(2)-lipid (A); D-Galacturonate; Ethanolamine; Ethanesulfonate; Ethanol; H2; Fe2+; Enterochelin; Fe-enterobactin; D-Fructuronate; L-Fucose; Fumarate; D-Glucose 1-phosphate; Sn-Glycero-3-phosphoethanolamine; D-Galactose; Galactitol; D-Glucosamine 6-phosphate; Reduced glutathione; D-Gluconate; D-Glucuronate; Beta-1,3/1,4-glucan (Barley, n=6, Glc beta1->3,4 Glc); Beta-1,3/1,4-glucan (Barley, n=4, Glc beta1->3,4 Glc); Glycerol 3-phosphate; Glycolate; Glycogen (n=1500 repeat units) (glc alpha 1,4/6 glc); Glycogen; Glycerol; Guanosine; Oxidized glutathione; Hydrogen peroxide; Guanine; Hydrogen sulfide; 4-Hydroxyphenylacetate; Hypoxanthine; Isocitrate; L-Idonate; L-Isoleucine; Indole; Myo-Inositol; KDO(2)-lipid IV(A); Alpha L Arabinan; Lactose; L-alanine-L-glutamate; L-Lactate; Laminaribiose; Laminarin (n=30 repeat units, beta -1,3 glc); L-Lyxose; D-Mannose 1-phosphate; Melibiose; Undecaprenyl-diphospho-N-acetylmuramoyl-(N-acetylglucosamine)-L-ala-D-glu-meso-2,6-diaminopimeloyl-D-ala-D-ala; Undecaprenyl diphosphate; Nitrite; UMP; Nitrate; Uridine; (O16 antigen)x4 core oligosaccharide lipid A; Octanoate (n-C8:0); Phenylacetic acid; Phthiocerol dimycocerosate A (Mtb); Propionate (n-C3:0); L-Prolinylglycine; Pullulan (n=1200 repeat units, alpha-1,4 and alph-1,6 bounds); Pyridoxine; Pyruvate; Sulfate; L-Valine; Spermidine; Urea; D-Ribose; L-Rhamnose; Salmochelin-S4-Fe-III; Salmochelin-S4; D-Sorbitol; D-tartrate; Thymidine; Thymine; Toluene; Trehalose; Undecaprenyl phosphate; Uracil; Xanthosine.
Boundary reactions, extracellular space, both ways: Xylan (12 backbone units, 3 glcur side chain); Xylan (4 backbone units, 1 glcur side chain); Xylan (8 backbone units, 2 glcur side chain); Xylotriose; D-Xylose; Xylobiose.
Boundary reactions, cytosol, leaves the system: 4-Hydroxy-benzyl alcohol; 4-hydroxy-5-methyl-3(2H)-furanone.